One subsystem of AGORA 1.03 Lactobacillus plantarum WCFS1, a genome-scale metabolic model of Lactobacillus plantarum WCFS1: 3 reactions and 6 genes.

reaction | equation | compartment | EC | gene rule | PMID
2-Oxobutanoate formate lyase | 2-Oxobutanoate + CoA -> Formate + Propanoyl-CoA | cytosol | 2.3.1, 2.3.1.54 | 220668.9.peg.2181 or 220668.9.peg.2764 | -
Phosphate acetyltransferase | phosphate + Propanoyl-CoA -> CoA + Propanoyl phosphate | cytosol | 2.3.1.222, 2.3.1.8 | 220668.9.peg.683 | -
Propionate kinase | ADP + Propanoyl phosphate <-> ATP + propionate | cytosol | 2.7.2.15 | 220668.9.peg.174 or 220668.9.peg.1896 or 220668.9.peg.263 | -

Genes: 220668.9.peg.2181, 220668.9.peg.2764, 220668.9.peg.174, 220668.9.peg.1896, 220668.9.peg.263, 220668.9.peg.683

Subsystem: Propanoate metabolism